A KEGG organism pathway
Organism: Ignatzschineria rhizosphaerae (Prokaryotes > Bacteria > other Gammaproteobacteria > Ignatzschineria)
Projected from a reference pathway through KEGG orthologs, so not all of it need apply to this organism.
Only part of this genome's gene assignments is listed here.

[Reaction sequence 1]
1. Acetyl-CoA + Oxaloacetate <=> Citrate. Citrate + CoA <=> Acetyl-CoA + H2O + Oxaloacetate (R00351, EC 2.3.3.1, 2.3.3.5). Catalysed by citrate synthase: MMG00_11615; 2-methylcitrate synthase: prpC (MMG00_11460).
2. Citrate => Isocitrate. Citrate <=> cis-Aconitate + H2O (R01325, EC 4.2.1.3). Catalysed by aconitate hydratase: acnA (MMG00_04835). Then: Isocitrate <=> cis-Aconitate + H2O (R01900, EC 4.2.1.3). Catalysed by aconitate hydratase: acnA. Alternatively: Citrate <=> Isocitrate (R01324, EC 4.2.1.3). Catalysed by aconitate hydratase: acnA.
3. Isocitrate => 2-Oxoglutarate. Isocitrate + NADP+ <=> Oxalosuccinate + NADPH + H+ (R01899, EC 1.1.1.42). Catalysed by isocitrate dehydrogenase: MMG00_06110, icd (MMG00_11385). Then: Oxalosuccinate <=> 2-Oxoglutarate + CO2 (R00268, EC 1.1.1.42). Catalysed by isocitrate dehydrogenase: MMG00_06110, icd. Alternatively: Isocitrate + NADP+ <=> 2-Oxoglutarate + CO2 + NADPH + H+ (R00267, EC 1.1.1.42). Catalysed by isocitrate dehydrogenase: MMG00_06110, icd.
4. 2-Oxoglutarate + Enzyme N6-(lipoyl)lysine => [Dihydrolipoyllysine-residue succinyltransferase] S-succinyldihydrolipoyllysine. 2-Oxoglutarate + Thiamin diphosphate <=> 3-Carboxy-1-hydroxypropyl-ThPP + CO2 (R00621, EC 1.2.4.2). Catalysed by 2-oxoglutarate dehydrogenase E1 component: MMG00_10060. Then: 3-Carboxy-1-hydroxypropyl-ThPP + Enzyme N6-(lipoyl)lysine <=> [Dihydrolipoyllysine-residue succinyltransferase] S-succinyldihydrolipoyllysine + Thiamin diphosphate (R03316, EC 1.2.4.2). Catalysed by 2-oxoglutarate dehydrogenase E1 component: MMG00_10060. Alternatively: 2-Oxoglutarate + Enzyme N6-(lipoyl)lysine <=> [Dihydrolipoyllysine-residue succinyltransferase] S-succinyldihydrolipoyllysine + CO2 (R01700, EC 1.2.4.2). Catalysed by 2-oxoglutarate dehydrogenase E1 component: MMG00_10060.
5. [Dihydrolipoyllysine-residue succinyltransferase] S-succinyldihydrolipoyllysine => Succinyl-CoA + Enzyme N6-(dihydrolipoyl)lysine. Succinyl-CoA + Enzyme N6-(dihydrolipoyl)lysine <=> CoA + [Dihydrolipoyllysine-residue succinyltransferase] S-succinyldihydrolipoyllysine (R02570, EC 2.3.1.61). Catalysed by 2-oxoglutarate dehydrogenase E2 component (dihydrolipoamide succinyltransferase): odhB (MMG00_10055).
6. Enzyme N6-(dihydrolipoyl)lysine => Enzyme N6-(lipoyl)lysine. Enzyme N6-(dihydrolipoyl)lysine + NAD+ <=> Enzyme N6-(lipoyl)lysine + NADH + H+ (R07618, EC 1.8.1.4). Catalysed by dihydrolipoyl dehydrogenase: lpdA (MMG00_08750), lpdA (MMG00_10050).
7. Succinyl-CoA <=> Succinate. Succinyl-CoA + Acetate <=> Acetyl-CoA + Succinate (R10343, EC 2.8.3.18). Catalysed by succinyl-CoA:acetate CoA-transferase: MMG00_10580, MMG00_13630.
8. Succinate <=> Fumarate. Quinone + Succinate <=> Hydroquinone + Fumarate (R02164, EC 1.3.5.1). Catalysed by succinate dehydrogenase flavoprotein subunit: sdhA (MMG00_03465), sdhA (MMG00_05005); succinate dehydrogenase iron-sulfur subunit: MMG00_05000; succinate dehydrogenase cytochrome b subunit: sdhC (MMG00_05015); succinate dehydrogenase membrane anchor subunit: sdhD (MMG00_05010).
9. Fumarate <=> (S)-Malate. (S)-Malate <=> Fumarate + H2O (R01082, EC 4.2.1.2). Catalysed by fumarate hydratase subunit alpha: MMG00_03485; fumarate hydratase subunit beta: MMG00_03490; fumarate hydratase, class II: fumC (MMG00_05095).
10. (S)-Malate => Oxaloacetate. (S)-Malate + NAD+ <=> Oxaloacetate + NADH + H+ (R00342, EC 1.1.1.37). Catalysed by malate dehydrogenase: MMG00_01240. Alternatively: (S)-Malate + Quinone <=> Oxaloacetate + Hydroquinone (R00361, EC 1.1.5.4). Catalysed by malate dehydrogenase (quinone): mqo (MMG00_08920).

[Reaction sequence 2]
1. Glycerone phosphate <=> D-Glyceraldehyde 3-phosphate. D-Glyceraldehyde 3-phosphate <=> Glycerone phosphate (R01015, EC 5.3.1.1). Catalysed by triosephosphate isomerase (TIM): tpiA (MMG00_01120).
2. D-Glyceraldehyde 3-phosphate <=> 3-Phospho-D-glyceroyl phosphate. D-Glyceraldehyde 3-phosphate + Orthophosphate + NAD+ <=> 3-Phospho-D-glyceroyl phosphate + NADH + H+ (R01061, EC 1.2.1.12). Catalysed by glyceraldehyde 3-phosphate dehydrogenase (phosphorylating): gap (MMG00_06145).
3. 3-Phospho-D-glyceroyl phosphate <=> 3-Phospho-D-glycerate. ATP + 3-Phospho-D-glycerate <=> ADP + 3-Phospho-D-glyceroyl phosphate (R01512, EC 2.7.2.3). Catalysed by phosphoglycerate kinase: MMG00_07625.
4. 3-Phospho-D-glycerate <=> 2-Phospho-D-glycerate. 2-Phospho-D-glycerate <=> 3-Phospho-D-glycerate (R01518, EC 5.4.2.12). Catalysed by 2,3-bisphosphoglycerate-independent phosphoglycerate mutase: gpmI (MMG00_00975).
5. 2-Phospho-D-glycerate <=> Phosphoenolpyruvate. 2-Phospho-D-glycerate <=> Phosphoenolpyruvate + H2O (R00658, EC 4.2.1.11). Catalysed by enolase 1/2/3: eno (MMG00_11620).
6. Phosphoenolpyruvate => Pyruvate. ATP + Pyruvate <=> ADP + Phosphoenolpyruvate (R00200, EC 2.7.1.40). Catalysed by pyruvate kinase: pyk (MMG00_11095).

[Reaction sequence 3 (genes listed for only part of it)]
1. Oxaloacetate + Propanoyl-CoA <=> 2-Methylcitrate. 2-Methylcitrate + CoA <=> Propanoyl-CoA + Oxaloacetate + H2O (R00931, EC 2.3.3.5). Catalysed by 2-methylcitrate synthase: prpC.
2. 2-Methylcitrate => 2-Methyl-trans-aconitate. Reaction R11263.
3. 2-Methyl-trans-aconitate => (Z)-But-2-ene-1,2,3-tricarboxylate. Reaction R11264.
* Alternative to steps 2-3: 2-Methylcitrate => (Z)-But-2-ene-1,2,3-tricarboxylate. 2-Methylcitrate <=> (Z)-But-2-ene-1,2,3-tricarboxylate + H2O (R04424, EC 4.2.1.79). Catalysed by 2-methylcitrate dehydratase: MMG00_11465, MMG00_12660.
4. (Z)-But-2-ene-1,2,3-tricarboxylate <=> (2S,3R)-3-Hydroxybutane-1,2,3-tricarboxylate. (2S,3R)-3-Hydroxybutane-1,2,3-tricarboxylate <=> (Z)-But-2-ene-1,2,3-tricarboxylate + H2O (R04425, EC 4.2.1.99). Catalysed by aconitate hydratase A / 2-methylisocitrate dehydratase: acnA.
5. (2S,3R)-3-Hydroxybutane-1,2,3-tricarboxylate <=> Succinate. (2S,3R)-3-Hydroxybutane-1,2,3-tricarboxylate <=> Pyruvate + Succinate (R00409, EC 4.1.3.30). Catalysed by methylisocitrate lyase: prpB (MMG00_11455).
6. Succinate <=> Fumarate. Reaction R02164 (sdhA, MMG00_05000, sdhC, sdhD), as in step 8 of reaction sequence 1.
7. Fumarate <=> (S)-Malate. Reaction R01082 (MMG00_03485, MMG00_03490, fumC), as in step 9 of reaction sequence 1.
8. (S)-Malate => Oxaloacetate. Reaction R00342 (MMG00_01240), as in step 10 of reaction sequence 1. Alternatively: Reaction R00361 (mqo), as in step 10 of reaction sequence 1.

[Reaction sequence 4]
1. D-Fructose 6-phosphate + D-Glyceraldehyde 3-phosphate <=> D-Erythrose 4-phosphate + D-Xylulose 5-phosphate (R01067, EC 2.2.1.1). Catalysed by transketolase: tkt (MMG00_01670).
2. D-Erythrose 4-phosphate + D-Fructose 6-phosphate <=> Sedoheptulose 7-phosphate + D-Glyceraldehyde 3-phosphate. Sedoheptulose 7-phosphate + D-Glyceraldehyde 3-phosphate <=> D-Erythrose 4-phosphate + D-Fructose 6-phosphate (R08575, EC 2.2.1.2). Catalysed by transaldolase: tal (MMG00_01760).
3. Sedoheptulose 7-phosphate + D-Glyceraldehyde 3-phosphate <=> D-Ribose 5-phosphate + D-Xylulose 5-phosphate (R01641, EC 2.2.1.1). Catalysed by transketolase: tkt.
4. D-Xylulose 5-phosphate <=> D-Ribulose 5-phosphate. D-Ribulose 5-phosphate <=> D-Xylulose 5-phosphate (R01529, EC 5.1.3.1). Catalysed by ribulose-phosphate 3-epimerase: rpe (MMG00_07510).
5. D-Ribulose 5-phosphate <=> D-Ribose 5-phosphate. D-Ribose 5-phosphate <=> D-Ribulose 5-phosphate (R01056, EC 5.3.1.6). Catalysed by ribose 5-phosphate isomerase A: rpiA (MMG00_12490).

[Reaction sequence 5]
1. L-Serine => O-Acetyl-L-serine. L-Serine + Acetyl-CoA <=> O-Acetyl-L-serine + CoA (R00586, EC 2.3.1.30). Catalysed by serine O-acetyltransferase: cysE (MMG00_08030).
2. O-Acetyl-L-serine + Hydrogen sulfide => L-Cysteine. O-Acetyl-L-serine + Hydrogen sulfide <=> L-Cysteine + Acetate (R00897, EC 2.5.1.47). Catalysed by cysteine synthase: cysK (MMG00_11060).

[Reaction sequence 6 (genes listed for only part of it)]
1. CO2 + D-Ribulose 1,5-bisphosphate => 3-Phospho-D-glycerate. Reaction R00024.
2. 3-Phospho-D-glycerate <=> 3-Phospho-D-glyceroyl phosphate. Reaction R01512 (MMG00_07625), as in step 3 of reaction sequence 2.
3. 3-Phospho-D-glyceroyl phosphate <=> D-Glyceraldehyde 3-phosphate. Reaction R01061 (gap), as in step 2 of reaction sequence 2.
4. D-Glyceraldehyde 3-phosphate <=> Glycerone phosphate. Reaction R01015 (tpiA), as in step 1 of reaction sequence 2.
5. D-Glyceraldehyde 3-phosphate + Glycerone phosphate <=> D-Fructose 1,6-bisphosphate. D-Fructose 1,6-bisphosphate <=> Glycerone phosphate + D-Glyceraldehyde 3-phosphate (R01068, EC 4.1.2.13). Catalysed by fructose-bisphosphate aldolase, class II: fbaA (MMG00_07405).
6. D-Fructose 1,6-bisphosphate => D-Fructose 6-phosphate. D-Fructose 1,6-bisphosphate + H2O <=> D-Fructose 6-phosphate + Orthophosphate (R00762, EC 3.1.3.11). Catalysed by fructose-1,6-bisphosphatase I: MMG00_02105.
7. D-Fructose 6-phosphate + D-Glyceraldehyde 3-phosphate <=> D-Erythrose 4-phosphate + D-Xylulose 5-phosphate. Reaction R01067 (tkt), as in step 1 of reaction sequence 4.
8. D-Erythrose 4-phosphate + Glycerone phosphate => Sedoheptulose 1,7-bisphosphate. Sedoheptulose 1,7-bisphosphate <=> Glycerone phosphate + D-Erythrose 4-phosphate (R01829, EC 4.1.2.13). Catalysed by fructose-bisphosphate aldolase, class II: fbaA.
9. From the product of step 7: D-Erythrose 4-phosphate + D-Fructose 6-phosphate <=> Sedoheptulose 7-phosphate + D-Glyceraldehyde 3-phosphate. Reaction R08575 (tal), as in step 2 of reaction sequence 4.
10. From the product of step 8: Sedoheptulose 1,7-bisphosphate => Sedoheptulose 7-phosphate. Reaction R01845.
11. Sedoheptulose 7-phosphate + D-Glyceraldehyde 3-phosphate <=> D-Ribose 5-phosphate + D-Xylulose 5-phosphate. Reaction R01641 (tkt), as in step 3 of reaction sequence 4.
12. D-Ribose 5-phosphate <=> D-Ribulose 5-phosphate. Reaction R01056 (rpiA), as in step 5 of reaction sequence 4.
13. From the product of step 11: D-Xylulose 5-phosphate <=> D-Ribulose 5-phosphate. Reaction R01529 (rpe), as in step 4 of reaction sequence 4.
14. D-Ribulose 5-phosphate => D-Ribulose 1,5-bisphosphate. Reaction R01523.

[Reaction sequence 7 (genes listed for only part of it)]
1. alpha-D-Glucose => alpha-D-Glucose 6-phosphate. ATP + alpha-D-Glucose <=> ADP + alpha-D-Glucose 6-phosphate (R01786, EC 2.7.1.2). Catalysed by glucokinase: MMG00_08125.
2. alpha-D-Glucose 6-phosphate <=> D-Fructose 6-phosphate. Reaction R13199.
3. D-Fructose 6-phosphate => D-Fructose 1,6-bisphosphate. ATP + D-Fructose 6-phosphate <=> ADP + D-Fructose 1,6-bisphosphate (R00756, EC 2.7.1.11). Catalysed by ATP-dependent phosphofructokinase / diphosphate-dependent phosphofructokinase: MMG00_09475.
4. D-Fructose 1,6-bisphosphate <=> Glycerone phosphate + D-Glyceraldehyde 3-phosphate. Reaction R01068 (fbaA), as in step 5 of reaction sequence 6.
5. Glycerone phosphate <=> D-Glyceraldehyde 3-phosphate. Reaction R01015 (tpiA), as in step 1 of reaction sequence 2.
6. D-Glyceraldehyde 3-phosphate <=> 3-Phospho-D-glyceroyl phosphate. Reaction R01061 (gap), as in step 2 of reaction sequence 2.
7. 3-Phospho-D-glyceroyl phosphate <=> 3-Phospho-D-glycerate. Reaction R01512 (MMG00_07625), as in step 3 of reaction sequence 2.
8. 3-Phospho-D-glycerate <=> 2-Phospho-D-glycerate. Reaction R01518 (gpmI), as in step 4 of reaction sequence 2.
9. 2-Phospho-D-glycerate <=> Phosphoenolpyruvate. Reaction R00658 (eno), as in step 5 of reaction sequence 2.
10. Phosphoenolpyruvate => Pyruvate. Reaction R00200 (pyk), as in step 6 of reaction sequence 2.

[Reaction sequence 8 (genes listed for only part of it)]
1. 3-Phospho-D-glycerate => 3-Phosphonooxypyruvate. 3-Phospho-D-glycerate + NAD+ <=> 3-Phosphonooxypyruvate + NADH + H+ (R01513, EC 1.1.1.95). Catalysed by D-3-phosphoglycerate dehydrogenase / 2-oxoglutarate reductase: serA (MMG00_07795).
2. 3-Phosphonooxypyruvate => O-Phospho-L-serine. O-Phospho-L-serine + 2-Oxoglutarate <=> 3-Phosphonooxypyruvate + L-Glutamate (R04173, EC 2.6.1.52). Catalysed by phosphoserine aminotransferase: serC (MMG00_04445).
3. O-Phospho-L-serine => L-Serine. Reaction R00582.

[Further reactions]
* Acetyl-CoA => Malonyl-CoA. ATP + Acetyl-CoA + HCO3- <=> ADP + Orthophosphate + Malonyl-CoA (R00742, EC 6.4.1.2). Catalysed by acetyl-CoA carboxylase, biotin carboxylase subunit: accC (MMG00_01260); acetyl-CoA carboxylase carboxyl transferase subunit alpha: accA (MMG00_02785); acetyl-CoA carboxylase carboxyl transferase subunit beta: accD (MMG00_00925); acetyl-CoA carboxylase biotin carboxyl carrier protein: accB (MMG00_01265).
* (S)-3-Hydroxybutanoyl-CoA <=> Acetoacetyl-CoA. (S)-3-Hydroxybutanoyl-CoA + NAD+ <=> Acetoacetyl-CoA + NADH + H+ (R01975, EC 1.1.1.35). Catalysed by 3-hydroxyacyl-CoA dehydrogenase: MMG00_03060.
* Acetoacetyl-CoA <=> Acetyl-CoA. 2 Acetyl-CoA <=> CoA + Acetoacetyl-CoA (R00238, EC 2.3.1.9). Catalysed by acetyl-CoA C-acetyltransferase: MMG00_03065.
* Pyruvate => Oxaloacetate. ATP + Pyruvate + HCO3- <=> ADP + Orthophosphate + Oxaloacetate (R00344, EC 6.4.1.1). Catalysed by pyruvate carboxylase: MMG00_07040.
* Hydrogen peroxide => Oxygen. 2 Hydrogen peroxide <=> Oxygen + 2 H2O (R00009, EC 1.11.1.6). Catalysed by catalase: MMG00_02190.
* Glycine => L-Serine. 5,10-Methylenetetrahydrofolate + Glycine + H2O <=> Tetrahydrofolate + L-Serine (R00945, EC 2.1.2.1). Catalysed by glycine hydroxymethyltransferase: MMG00_01590.
* Hydroxypyruvate => D-Glycerate. D-Glycerate + NAD+ <=> Hydroxypyruvate + NADH + H+ (R01388, EC 1.1.1.29). Catalysed by glycerate dehydrogenase: MMG00_10095.
* Glycine => Ammonia. Glycine + Tetrahydrofolate + NAD+ <=> 5,10-Methylenetetrahydrofolate + Ammonia + CO2 + NADH + H+ (R01221, EC 1.4.1.27). Catalysed by dihydrolipoyl dehydrogenase: lpdA.
* Acetate <=> Acetyl phosphate. ATP + Acetate <=> ADP + Acetyl phosphate (R00315, EC 2.7.2.1). Catalysed by acetate kinase: MMG00_01715.
* 10-Formyltetrahydrofolate => 5,10-Methenyltetrahydrofolate. 5,10-Methenyltetrahydrofolate + H2O <=> 10-Formyltetrahydrofolate + H+ (R01655, EC 3.5.4.9). Catalysed by methylenetetrahydrofolate dehydrogenase (NADP+) / methenyltetrahydrofolate cyclohydrolase: folD (MMG00_07165).
* 5,10-Methenyltetrahydrofolate => 5,10-Methylenetetrahydrofolate. 5,10-Methylenetetrahydrofolate + NADP+ <=> 5,10-Methenyltetrahydrofolate + NADPH (R01220, EC 1.5.1.5). Catalysed by methylenetetrahydrofolate dehydrogenase (NADP+) / methenyltetrahydrofolate cyclohydrolase: folD.
* 5,10-Methylenetetrahydrofolate => 5-Methyltetrahydrofolate. 5-Methyltetrahydrofolate + NAD+ <=> 5,10-Methylenetetrahydrofolate + NADH + H+ (R07168, EC 1.5.1.54). Catalysed by methylenetetrahydrofolate reductase (NADH): metF (MMG00_10900).
* Oxaloacetate => Phosphoenolpyruvate. ATP + Oxaloacetate <=> ADP + Phosphoenolpyruvate + CO2 (R00341, EC 4.1.1.49). Catalysed by phosphoenolpyruvate carboxykinase (ATP): pckA (MMG00_01075).
* (S)-Malate <=> Pyruvate + CO2. (S)-Malate + NADP+ <=> Pyruvate + CO2 + NADPH + H+ (R00216, EC 1.1.1.40). Catalysed by malate dehydrogenase (oxaloacetate-decarboxylating)(NADP+): MMG00_08830.
* Dihydrolipoylprotein => Lipoylprotein. Dihydrolipoylprotein + NAD+ <=> Lipoylprotein + NADH + H+ (R03815, EC 1.8.1.4). Catalysed by dihydrolipoyl dehydrogenase: lpdA.
* D-Ribose 5-phosphate <=> 5-Phospho-alpha-D-ribose 1-diphosphate. ATP + D-Ribose 5-phosphate <=> AMP + 5-Phospho-alpha-D-ribose 1-diphosphate (R01049, EC 2.7.6.1). Catalysed by ribose-phosphate pyrophosphokinase: MMG00_02665.
* Pyruvate => Acetyl-CoA. Pyruvate + CoA + NAD+ <=> Acetyl-CoA + CO2 + NADH + H+ (R00209, EC 1.2.1.104). Catalysed by pyruvate dehydrogenase E1 component: aceE (MMG00_08760); dihydrolipoyl dehydrogenase: lpdA; pyruvate dehydrogenase E2 component (dihydrolipoyllysine-residue acetyltransferase): aceF (MMG00_08755).
* (S)-3-Hydroxybutanoyl-CoA <=> Acetoacetyl-CoA. (S)-3-Hydroxybutanoyl-CoA + NADP+ <=> Acetoacetyl-CoA + NADPH + H+ (R01976, EC 1.1.1.157). Catalysed by 3-hydroxybutyryl-CoA dehydrogenase: MMG00_04565.
* 2-Oxoglutarate => Succinyl-CoA. 2-Oxoglutarate + CoA + NAD+ <=> Succinyl-CoA + CO2 + NADH + H+ (R08549, EC 1.2.1.105). Catalysed by 2-oxoglutarate dehydrogenase E1 component: MMG00_10060; dihydrolipoyl dehydrogenase: lpdA; 2-oxoglutarate dehydrogenase E2 component (dihydrolipoamide succinyltransferase): odhB.
* L-Serine => Ammonia + Pyruvate. L-Serine <=> Pyruvate + Ammonia (R00220, EC 4.3.1.19). Catalysed by threonine dehydratase: ilvA (MMG00_08525).
* Ammonia => Carbamoyl phosphate. ATP + Ammonia + HCO3- <=> ADP + Carbamoyl phosphate + H2O (R00150, EC 2.7.2.2). Catalysed by carbamate kinase: MMG00_06865, arcC (MMG00_07360).
* Formate => CO2. Formate + NAD+ <=> H+ + CO2 + NADH (R00519, EC 1.17.1.9). Catalysed by formate dehydrogenase major subunit: fdnG (MMG00_02940); formate dehydrogenase iron-sulfur subunit: fdxH (MMG00_02935).
* Formamide => Formate + Ammonia. Formamide + H2O <=> Formate + Ammonia (R00524, EC 3.5.1.49). Catalysed by formamidase: MMG00_09955.

The pathway described above: Carbon metabolism - Ignatzschineria rhizosphaerae
KEGG pathway ign01200
Class: Pathway map

[Modules complete in this genome]
* Cysteine biosynthesis, serine => cysteine (M00021)
* Citrate cycle, first carbon oxidation, oxaloacetate => 2-oxoglutarate (M00010)
* Citrate cycle, second carbon oxidation, 2-oxoglutarate => oxaloacetate (M00011)
* Glycolysis, core module involving three-carbon compounds (M00002)
* PRPP biosynthesis, ribose-5P => PRPP (M00005)
* Pentose phosphate pathway, non-oxidative phase, fructose-6P => ribose-5P (M00007)
* Citrate cycle (TCA cycle, Krebs cycle) (M00009)
* Pyruvate oxidation, pyruvate => acetyl-CoA (M00307)
* Methylcitrate cycle (M00982)
